# Degradation of aromatic compounds - Alteromonas mediterranea UM7
KEGG pathway amai01220
Organism: Alteromonas mediterranea UM7 (Prokaryotes > Bacteria > other Gammaproteobacteria > Alteromonas)
Genes are placed on KEGG's reference pathway by orthology. The organism may not use every step.
Class: Pathway map

Reactions
  2-Hydroxy-2,4-pentadienoate => 4-Hydroxy-2-oxopentanoate. 2-Hydroxy-2,4-pentadienoate + H2O <=> 4-Hydroxy-2-oxopentanoate (R02601, EC 4.2.1.80). Catalysed by 2-keto-4-pentenoate hydratase: I635_16575.
  2-Carboxy-2,5-dihydro-5-oxofuran-2-acetate => 2-Oxo-2,3-dihydrofuran-5-acetate. 2-Carboxy-2,5-dihydro-5-oxofuran-2-acetate <=> 2-Oxo-2,3-dihydrofuran-5-acetate + CO2 (R03470, EC 4.1.1.44). Catalysed by 4-carboxymuconolactone decarboxylase: I635_11670.
  Phenol => 4-Hydroxybenzoate. 4-Hydroxybenzoate <=> Phenol + CO2 (R01238, EC 4.1.1.61). Catalysed by flavin prenyltransferase: I635_01030.
  epsilon-Caprolactone => 6-Hydroxyhexanoic acid. epsilon-Caprolactone + H2O <=> 6-Hydroxyhexanoic acid (R03751, EC 3.1.1.83). Catalysed by epsilon-lactone hydrolase: I635_18475.
  (4R,7R)-4-Isopropenyl-7-methyl-2-oxo-oxepanone => (3R)-6-Hydroxy-3-isopropenyl-heptanoate. (4R,7R)-4-Isopropenyl-7-methyl-2-oxo-oxepanone + H2O <=> (3R)-6-Hydroxy-3-isopropenyl-heptanoate (R06390, EC 3.1.1.83). Catalysed by epsilon-lactone hydrolase: I635_18475.
  1-Hydroxymethylnaphthalene => 1-Naphthaldehyde. 1-Hydroxymethylnaphthalene + NAD+ <=> 1-Naphthaldehyde + NADH + H+ (R06917, EC 1.1.1.1). Catalysed by S-(hydroxymethyl)glutathione dehydrogenase / alcohol dehydrogenase: I635_15410.
  (2-Naphthyl)methanol => 2-Naphthaldehyde. (2-Naphthyl)methanol + NAD+ <=> 2-Naphthaldehyde + NADH + H+ (R06927, EC 1.1.1.1). Catalysed by S-(hydroxymethyl)glutathione dehydrogenase / alcohol dehydrogenase: I635_15410.
